Folate Metabolism in Yarrowia lipolytica CLIB122
Subsystem of Model Exported from COBRA Toolbox (Ampholyt/ppa-yli-comparison), a genome-scale metabolic model of Yarrowia lipolytica CLIB122. It holds 29 reactions and 16 genes.

1. 4 amino 4 deoxychorismate synthase, EC 2.6.1.85
   chorismate + L_Glutamine → L_Glutamate + 4 amino 4 deoxychorismate  (cytoplasm)
   Genes: COBRAProtein9 [YALI0A05379g]

2. 4 aminobenzoate synthase, EC 4.1.3.38
   4 amino 4 deoxychorismate → H + 4_Aminobenzoate + Pyruvate  (cytoplasm)

3. TetrahydrofolateL glutamate gamma ligase ADP forming, EC 6.3.2.17
   ATP + L_Glutamate + 5 6 7 8 Tetrahydrofolate ⇌ H + Phosphate + ADP + Tetrahydrofolyl Glu 2  (cytoplasm)
   Genes: COBRAProtein22 [YALI0A10032g] or COBRAProtein461 [YALI0E24497g]

4. dihydrofolate synthase, EC 6.3.2.12, 6.3.2.17
   ATP + L_Glutamate + Dihydropteroate → H + Phosphate + ADP + 7 8 Dihydrofolate  (cytoplasm)

5. dihydrofolate reductase irreversible
   H + Nicotinamide adenine dinucleotide phosphate reduced + 7 8 Dihydrofolate → NADP+ + 5 6 7 8 Tetrahydrofolate  (cytoplasm)
   Genes: COBRAProtein193 [YALI0C12771g]

6. formate tetrahydrofolate ligase
   ATP + 5 6 7 8 Tetrahydrofolate + Formate → Phosphate + ADP + 10_Formyltetrahydrofolate  (cytoplasm)
   Genes: COBRAProtein348 [YALI0E01056g] and COBRAProtein638 [YALI0F30745g]

7. methenyltetrahydrofolate cyclohydrolase, EC 1.5.1.15, 3.5.4.9
   H2O + 5 10 Methenyltetrahydrofolate ⇌ H + 10_Formyltetrahydrofolate  (cytoplasm)
   Genes: COBRAProtein638 [YALI0F30745g] and COBRAProtein348 [YALI0E01056g]

8. dihydrofolate reductase mitochondrial, EC 1.5.1.3
   H + Nicotinamide adenine dinucleotide phosphate reduced + 7 8 Dihydrofolate → NADP+ + 5 6 7 8 Tetrahydrofolate  (mitochondrion)
   Genes: COBRAProtein193 [YALI0C12771g]

9. formate tetrahydrofolate ligase mitochondrial
   ATP + 5 6 7 8 Tetrahydrofolate + Formate → ADP + Phosphate + 10_Formyltetrahydrofolate  (mitochondrion)
   Genes: COBRAProtein348 [YALI0E01056g] and COBRAProtein638 [YALI0F30745g]

10. Methionyl tRNA formyltransferase mitochondrial, EC 2.1.2.9
   10_Formyltetrahydrofolate + L Methionyl tRNA Met → H + 5 6 7 8 Tetrahydrofolate + N Formylmethionyl tRNA  (mitochondrion)
   Genes: COBRAProtein543 [YALI0F06820g]

11. methenyltetrahydrifikate cyclohydrolase mitochondrial, EC 1.5.1.15, 3.5.4.9
   H2O + 5 10 Methenyltetrahydrofolate ⇌ H + 10_Formyltetrahydrofolate  (mitochondrion)
   Genes: COBRAProtein638 [YALI0F30745g] and COBRAProtein348 [YALI0E01056g]

12. 5 formethyltetrahydrofolate cyclo ligase, EC 6.3.3.2
   ATP + 5_Formyltetrahydrofolate → Phosphate + ADP + 5 10 Methenyltetrahydrofolate  (cytoplasm)
   Genes: COBRAProtein238 [YALI0D01309g]

13. methylenetetrahydrofolate dehydrogenase NADP, EC 1.5.1.5
   NADP+ + 5 10 Methylenetetrahydrofolate ⇌ Nicotinamide adenine dinucleotide phosphate reduced + 5 10 Methenyltetrahydrofolate  (cytoplasm)
   Genes: COBRAProtein638 [YALI0F30745g] and COBRAProtein348 [YALI0E01056g]

14. aspartate oxidase, EC 1.4.3.16
   L_Aspartate [cytoplasm] + FAD [mitochondrion] → H [cytoplasm] + FADH2 [mitochondrion] + Iminoaspartate [cytoplasm]

15. quinolinate synthase, EC 2.5.1.72
   Dihydroxyacetone_phosphate + Iminoaspartate → 2 H2O + Phosphate + Quinolinate  (cytoplasm)

16. 5 10 methylenetetrahydrofolatereductase NADPH, EC 1.5.1.20
   2 H + Nicotinamide adenine dinucleotide phosphate reduced + 5 10 Methylenetetrahydrofolate → NADP+ + 5_Methyltetrahydrofolate  (cytoplasm)
   Genes: COBRAProtein106 [YALI0B14465g] or COBRAProtein53 [YALI0B00572g]

17. dihydroneopterin aldolase
   Dihydroneopterin → H + 2 Amino 4 hydroxy 6 hydroxymethyl 7 8 dihydropteridine + Glycolaldehyde  (mitochondrion)
   Genes: COBRAProtein7 [YALI0A02541g]

18. dihydropteroate synthase mitochondrial
   4_Aminobenzoate + 2 Amino 4 hydroxy 6 hydroxymethyl 7 8 dihydropteridine → H2O + Dihydropteroate  (mitochondrion)
   Genes: COBRAProtein7 [YALI0A02541g]

19. 2 amino 4 hydroxy 6 hydroxymethyldihydropteridine diphosphokinase mitochondrial
   ATP + 2 Amino 4 hydroxy 6 hydroxymethyl 7 8 dihydropteridine → H + AMP + 2 Amino 4 hydroxy 6 hydroxymethyl 7 8 dihydropteridine diphosphate  (mitochondrion)
   Genes: COBRAProtein7 [YALI0A02541g]

20. dihydropteroate synthase mitochondrial, EC 2.5.1.15
   4_Aminobenzoate + 2 Amino 4 hydroxy 6 hydroxymethyl 7 8 dihydropteridine diphosphate → Diphosphate + Dihydropteroate  (mitochondrion)
   Genes: COBRAProtein7 [YALI0A02541g]

21. 5 Formyltetrahydrofolate10 Formyltetrahydrofolate isomerase
   H2O + ATP + 5_Formyltetrahydrofolate → H + Phosphate + ADP + 10_Formyltetrahydrofolate  (cytoplasm)

22. GTP cyclohydrolase I, EC 3.5.4.16
   H2O + GTP → H + 2 Amino 4 hydroxy 6 erythro 1 2 3 trihydroxypropyl dihydropteridine triphosphate + Formate  (cytoplasm)
   Genes: COBRAProtein24 [YALI0A10310g]

23. alkaline phosphatase Dihydroneopterin, EC 3.1.3.1
   3 H2O + 2 Amino 4 hydroxy 6 erythro 1 2 3 trihydroxypropyl dihydropteridine triphosphate → 2 H + 3 Phosphate + Dihydroneopterin  (cytoplasm)
   Genes: COBRAProtein579 [YALI0F16709g]

24. Dihydroneopterin triphosphate pyrophosphatase, EC 3.6.1.67
   H2O + 2 Amino 4 hydroxy 6 erythro 1 2 3 trihydroxypropyl dihydropteridine triphosphate → H + Diphosphate + Dihydroneopterin_monophosphate  (cytoplasm)

25. Dihydroneopterin monophosphate dephosphorylase, EC 3.6.1, 3.6.1.-
   H2O + Dihydroneopterin_monophosphate → Phosphate + Dihydroneopterin  (cytoplasm)
   Genes: COBRAProtein497 [YALI0E33495g]

26. methylenetetrahydrofolate dehydrogenase NAD, EC 1.5.1.15
   NAD+ + 5 10 Methylenetetrahydrofolate → Nicotinamide adenine dinucleotide reduced + 5 10 Methenyltetrahydrofolate  (cytoplasm)
   Genes: COBRAProtein99 [YALI0B12078g]

27. methylenetetrahydrofolate dehydrogenase NADP mitochondrial, EC 1.5.1.5
   NADP+ + 5 10 Methylenetetrahydrofolate ⇌ Nicotinamide adenine dinucleotide phosphate reduced + 5 10 Methenyltetrahydrofolate  (mitochondrion)
   Genes: COBRAProtein638 [YALI0F30745g] and COBRAProtein348 [YALI0E01056g]

28. tetrahydrofolate aminomethyltransferase mitochondrial, EC 2.1.2.10
   H2O + 5 10 Methenyltetrahydrofolate → H + 5_Formyltetrahydrofolate  (mitochondrion)
   Genes: COBRAProtein520 [YALI0F02849g]

29. 5 formethyltetrahydrofolate cyclo ligase mitochondrial, EC 6.3.3.2
   ATP + 5_Formyltetrahydrofolate → ADP + Phosphate + 5 10 Methenyltetrahydrofolate  (mitochondrion)